# Metabolic pathways - Fusobacterium hwasookii (part 2 of 4)
KEGG pathway fhw01100
Organism: Fusobacterium hwasookii (Prokaryotes > Bacteria > Fusobacteriota > Fusobacterium)
Derived from the reference map by orthology, which does not show that the pathway is active here.

[Tetrahydrofolate biosynthesis, GTP => THF (module M00126, partly present)]
3. 2,5-Diaminopyrimidine nucleoside triphosphate <=> 2,5-Diamino-6-(5'-triphosphoryl-3',4'-trihydroxy-2'-oxopentyl)-amino-4-oxopyrimidine (R05048, EC 3.5.4.16). Catalysed by GTP cyclohydrolase IA: RN87_01610; GTP cyclohydrolase I: RN87_10640.
4. 2,5-Diamino-6-(5'-triphosphoryl-3',4'-trihydroxy-2'-oxopentyl)-amino-4-oxopyrimidine <=> 7,8-Dihydroneopterin 3'-triphosphate. 7,8-Dihydroneopterin 3'-triphosphate + H2O <=> 2,5-Diamino-6-(5'-triphosphoryl-3',4'-trihydroxy-2'-oxopentyl)-amino-4-oxopyrimidine (R04639, EC 3.5.4.16). Catalysed by GTP cyclohydrolase IA: RN87_01610; GTP cyclohydrolase I: RN87_10640.
5. 7,8-Dihydroneopterin 3'-triphosphate <=> Dihydroneopterin phosphate. Reaction R04638. No gene is listed for this step.
6. Dihydroneopterin phosphate <=> 7,8-Dihydroneopterin. Reaction R04621. No gene is listed for this step.
7. 7,8-Dihydroneopterin <=> 6-(Hydroxymethyl)-7,8-dihydropterin. 7,8-Dihydroneopterin <=> Glycolaldehyde + 6-(Hydroxymethyl)-7,8-dihydropterin (R03504, EC 4.1.2.25). Catalysed by dihydroneopterin aldolase / 2-amino-4-hydroxy-6-hydroxymethyldihydropteridine diphosphokinase: RN87_01605.
8. 6-(Hydroxymethyl)-7,8-dihydropterin <=> 6-Hydroxymethyl-7,8-dihydropterin diphosphate. ATP + 6-(Hydroxymethyl)-7,8-dihydropterin <=> AMP + 6-Hydroxymethyl-7,8-dihydropterin diphosphate (R03503, EC 2.7.6.3). Catalysed by dihydroneopterin aldolase / 2-amino-4-hydroxy-6-hydroxymethyldihydropteridine diphosphokinase: RN87_01605.
9. From the product of step 7: 6-(Hydroxymethyl)-7,8-dihydropterin <=> Dihydropteroate. 6-(Hydroxymethyl)-7,8-dihydropterin + 4-Aminobenzoate <=> Dihydropteroate + H2O (R03066, EC 2.5.1.15). Catalysed by dihydropteroate synthase: RN87_01600.
10. From the product of step 8: 6-Hydroxymethyl-7,8-dihydropterin diphosphate <=> Dihydropteroate. 6-Hydroxymethyl-7,8-dihydropterin diphosphate + 4-Aminobenzoate <=> Diphosphate + Dihydropteroate (R03067, EC 2.5.1.15). Catalysed by dihydropteroate synthase: RN87_01600.
11. Dihydropteroate <=> Dihydrofolate. ATP + Dihydropteroate + L-Glutamate <=> ADP + Orthophosphate + Dihydrofolate (R02237, EC 6.3.2.12, 6.3.2.17). Catalysed by dihydrofolate synthase / folylpolyglutamate synthase: RN87_08010.
12. Dihydrofolate <=> Tetrahydrofolate. Tetrahydrofolate + NAD+ <=> Dihydrofolate + NADH + H+ (R00936, EC 1.5.1.3). Catalysed by dihydrofolate reductase: RN87_10960. Alternatively: Tetrahydrofolate + NADP+ <=> Dihydrofolate + NADPH + H+ (R00939, EC 1.5.1.3). Catalysed by dihydrofolate reductase: RN87_10960.

[De novo purine biosynthesis, PRPP + glutamine => IMP (module M00048, partly present)]
1. 5-Phospho-alpha-D-ribose 1-diphosphate + L-Glutamine <=> 5-Phosphoribosylamine. 5-Phosphoribosylamine + Diphosphate + L-Glutamate <=> L-Glutamine + 5-Phospho-alpha-D-ribose 1-diphosphate + H2O (R01072, EC 2.4.2.14). Catalysed by amidophosphoribosyltransferase: RN87_07825.
2. 5-Phosphoribosylamine <=> 5'-Phosphoribosylglycinamide. ATP + 5-Phosphoribosylamine + Glycine <=> ADP + Orthophosphate + 5'-Phosphoribosylglycinamide (R04144, EC 6.3.4.13). Catalysed by phosphoribosylamine---glycine ligase: RN87_07800.
3. 5'-Phosphoribosylglycinamide <=> 5'-Phosphoribosyl-N-formylglycinamide. 10-Formyltetrahydrofolate + 5'-Phosphoribosylglycinamide <=> Tetrahydrofolate + 5'-Phosphoribosyl-N-formylglycinamide (R04325, EC 2.1.2.2). Catalysed by phosphoribosylglycinamide formyltransferase 1: RN87_07815.
4. 5'-Phosphoribosyl-N-formylglycinamide <=> 2-(Formamido)-N1-(5'-phosphoribosyl)acetamidine. ATP + 5'-Phosphoribosyl-N-formylglycinamide + L-Glutamine + H2O <=> ADP + Orthophosphate + 2-(Formamido)-N1-(5'-phosphoribosyl)acetamidine + L-Glutamate (R04463, EC 6.3.5.3). Catalysed by phosphoribosylformylglycinamidine synthase: RN87_07840.
5. 2-(Formamido)-N1-(5'-phosphoribosyl)acetamidine <=> Aminoimidazole ribotide. ATP + 2-(Formamido)-N1-(5'-phosphoribosyl)acetamidine <=> ADP + Orthophosphate + Aminoimidazole ribotide (R04208, EC 6.3.3.1). Catalysed by phosphoribosylformylglycinamidine cyclo-ligase: RN87_07820.
6. Aminoimidazole ribotide <=> 5-Carboxyamino-1-(5-phospho-D-ribosyl)imidazole. Reaction R07404. No gene is listed for this step.
7. 5-Carboxyamino-1-(5-phospho-D-ribosyl)imidazole <=> 1-(5-Phospho-D-ribosyl)-5-amino-4-imidazolecarboxylate (R07405, EC 5.4.99.18). Catalysed by 5-(carboxyamino)imidazole ribonucleotide mutase: RN87_07835.
8. 1-(5-Phospho-D-ribosyl)-5-amino-4-imidazolecarboxylate <=> 1-(5'-Phosphoribosyl)-5-amino-4-(N-succinocarboxamide)-imidazole. ATP + 1-(5-Phospho-D-ribosyl)-5-amino-4-imidazolecarboxylate + L-Aspartate <=> ADP + Orthophosphate + 1-(5'-Phosphoribosyl)-5-amino-4-(N-succinocarboxamide)-imidazole (R04591, EC 6.3.2.6). Catalysed by phosphoribosylaminoimidazole-succinocarboxamide synthase: RN87_07830.
9. 1-(5'-Phosphoribosyl)-5-amino-4-(N-succinocarboxamide)-imidazole <=> 1-(5'-Phosphoribosyl)-5-amino-4-imidazolecarboxamide. 1-(5'-Phosphoribosyl)-5-amino-4-(N-succinocarboxamide)-imidazole <=> Fumarate + 1-(5'-Phosphoribosyl)-5-amino-4-imidazolecarboxamide (R04559, EC 4.3.2.2). Catalysed by adenylosuccinate lyase: RN87_09925.
10. 1-(5'-Phosphoribosyl)-5-amino-4-imidazolecarboxamide <=> 1-(5'-Phosphoribosyl)-5-formamido-4-imidazolecarboxamide. 10-Formyltetrahydrofolate + 1-(5'-Phosphoribosyl)-5-amino-4-imidazolecarboxamide <=> Tetrahydrofolate + 1-(5'-Phosphoribosyl)-5-formamido-4-imidazolecarboxamide (R04560, EC 2.1.2.3). Catalysed by phosphoribosylaminoimidazolecarboxamide formyltransferase / IMP cyclohydrolase: RN87_07810.
11. 1-(5'-Phosphoribosyl)-5-formamido-4-imidazolecarboxamide <=> IMP. IMP + H2O <=> 1-(5'-Phosphoribosyl)-5-formamido-4-imidazolecarboxamide (R01127, EC 3.5.4.10). Catalysed by phosphoribosylaminoimidazolecarboxamide formyltransferase / IMP cyclohydrolase: RN87_07810.

[Reductive pentose phosphate cycle (Calvin cycle) (module M00165, partly present)]
1. CO2 + D-Ribulose 1,5-bisphosphate <=> 3-Phospho-D-glycerate. Reaction R00024. No gene is listed for this step.
2. 3-Phospho-D-glycerate <=> 3-Phospho-D-glyceroyl phosphate. Reaction R01512 (RN87_09280), as in step 7 of module M00001.
3. 3-Phospho-D-glyceroyl phosphate <=> D-Glyceraldehyde 3-phosphate. Reaction R01061 (RN87_09270), as in step 6 of module M00001.
4. D-Glyceraldehyde 3-phosphate <=> Glycerone phosphate. Reaction R01015 (tpiA), as in step 5 of module M00001.
5. D-Glyceraldehyde 3-phosphate + Glycerone phosphate <=> D-Fructose 1,6-bisphosphate. Reaction R01068 (RN87_10330), as in step 4 of module M00001.
6. D-Fructose 1,6-bisphosphate <=> D-Fructose 6-phosphate. Reaction R00762 (RN87_08695, RN87_07250), as in step 8 of module M00003.
7. D-Fructose 6-phosphate + D-Glyceraldehyde 3-phosphate <=> D-Erythrose 4-phosphate + D-Xylulose 5-phosphate (R01067, EC 2.2.1.1). Catalysed by transketolase: RN87_10160, RN87_10165.
8. D-Erythrose 4-phosphate + Glycerone phosphate <=> Sedoheptulose 1,7-bisphosphate. Sedoheptulose 1,7-bisphosphate <=> Glycerone phosphate + D-Erythrose 4-phosphate (R01829, EC 4.1.2.13). Catalysed by fructose-bisphosphate aldolase, class I: RN87_10330.
9. From the product of step 7: D-Erythrose 4-phosphate + D-Fructose 6-phosphate <=> Sedoheptulose 7-phosphate + D-Glyceraldehyde 3-phosphate. Reaction R08575. No gene is listed for this step.
10. From the product of step 8: Sedoheptulose 1,7-bisphosphate <=> Sedoheptulose 7-phosphate. Reaction R01845. No gene is listed for this step.
11. Sedoheptulose 7-phosphate + D-Glyceraldehyde 3-phosphate <=> D-Ribose 5-phosphate + D-Xylulose 5-phosphate (R01641, EC 2.2.1.1). Catalysed by transketolase: RN87_10160, RN87_10165.
12. D-Ribose 5-phosphate <=> D-Ribulose 5-phosphate (R01056, EC 5.3.1.6). Catalysed by ribose 5-phosphate isomerase B: RN87_00430.
13. From the product of step 11: D-Xylulose 5-phosphate <=> D-Ribulose 5-phosphate. D-Ribulose 5-phosphate <=> D-Xylulose 5-phosphate (R01529, EC 5.1.3.1). Catalysed by ribulose-phosphate 3-epimerase: RN87_06300.
14. D-Ribulose 5-phosphate <=> D-Ribulose 1,5-bisphosphate. Reaction R01523. No gene is listed for this step.

[KDO2-lipid A biosynthesis, Raetz pathway, LpxL-LpxM type (module M00060, partly present)]
1. UDP-N-acetyl-alpha-D-glucosamine <=> UDP-3-O-(3-hydroxytetradecanoyl)-N-acetylglucosamine. (3R)-3-Hydroxytetradecanoyl-[acyl-carrier protein] + UDP-N-acetyl-alpha-D-glucosamine <=> Acyl-carrier protein + UDP-3-O-(3-hydroxytetradecanoyl)-N-acetylglucosamine (R04567, EC 2.3.1.129). Catalysed by UDP-N-acetylglucosamine acyltransferase: RN87_05975.
2. UDP-3-O-(3-hydroxytetradecanoyl)-N-acetylglucosamine <=> UDP-3-O-(3-hydroxytetradecanoyl)-D-glucosamine. UDP-3-O-(3-hydroxytetradecanoyl)-N-acetylglucosamine + H2O <=> UDP-3-O-(3-hydroxytetradecanoyl)-D-glucosamine + Acetate (R04587, EC 3.5.1.108). Catalysed by UDP-3-O-[3-hydroxymyristoyl] N-acetylglucosamine deacetylase: RN87_05965.
3. UDP-3-O-(3-hydroxytetradecanoyl)-D-glucosamine <=> UDP-2,3-bis(3-hydroxytetradecanoyl)glucosamine. UDP-3-O-(3-hydroxytetradecanoyl)-D-glucosamine + (3R)-3-Hydroxytetradecanoyl-[acyl-carrier protein] <=> UDP-2,3-bis(3-hydroxytetradecanoyl)glucosamine + Acyl-carrier protein (R04550, EC 2.3.1.191). Catalysed by UDP-3-O-[3-hydroxymyristoyl] glucosamine N-acyltransferase: RN87_03700.
4. UDP-2,3-bis(3-hydroxytetradecanoyl)glucosamine <=> Lipid X. UDP-2,3-bis(3-hydroxytetradecanoyl)glucosamine + H2O <=> UMP + Lipid X (R04549, EC 3.6.1.54). Catalysed by UDP-2,3-diacylglucosamine hydrolase: RN87_05980.
5. UDP-2,3-bis(3-hydroxytetradecanoyl)glucosamine + Lipid X <=> Lipid A disaccharide. UDP-2,3-bis(3-hydroxytetradecanoyl)glucosamine + Lipid X <=> UDP + Lipid A disaccharide (R04606, EC 2.4.1.182). Catalysed by lipid-A-disaccharide synthase: RN87_05985.
6. Lipid A disaccharide <=> 2,3,2'3'-Tetrakis(3-hydroxytetradecanoyl)-D-glucosaminyl-1,6-beta-D-glucosamine 1,4'-bisphosphate. ATP + Lipid A disaccharide <=> ADP + 2,3,2'3'-Tetrakis(3-hydroxytetradecanoyl)-D-glucosaminyl-1,6-beta-D-glucosamine 1,4'-bisphosphate (R04657, EC 2.7.1.130). Catalysed by tetraacyldisaccharide 4'-kinase: RN87_08870.
7. 2,3,2'3'-Tetrakis(3-hydroxytetradecanoyl)-D-glucosaminyl-1,6-beta-D-glucosamine 1,4'-bisphosphate <=> 3-Deoxy-D-manno-octulosonyl-lipid IV(A). 2,3,2'3'-Tetrakis(3-hydroxytetradecanoyl)-D-glucosaminyl-1,6-beta-D-glucosamine 1,4'-bisphosphate + CMP-3-deoxy-D-manno-octulosonate <=> 3-Deoxy-D-manno-octulosonyl-lipid IV(A) + CMP (R04658, EC 2.4.99.12). Catalysed by 3-deoxy-D-manno-octulosonic-acid transferase: RN87_00570.
8. 3-Deoxy-D-manno-octulosonyl-lipid IV(A) <=> KDO2-lipid IVA. 3-Deoxy-D-manno-octulosonyl-lipid IV(A) + CMP-3-deoxy-D-manno-octulosonate <=> KDO2-lipid IVA + CMP (R05074, EC 2.4.99.13). Catalysed by 3-deoxy-D-manno-octulosonic-acid transferase: RN87_00570.
9. KDO2-lipid IVA <=> Lauroyl-KDO2-lipid IV(A). Dodecanoyl-[acyl-carrier protein] + KDO2-lipid IVA <=> Lauroyl-KDO2-lipid IV(A) + Acyl-carrier protein (R05146, EC 2.3.1.241). Catalysed by Kdo2-lipid IVA lauroyltransferase/acyltransferase: RN87_07935, RN87_08025.
10. Lauroyl-KDO2-lipid IV(A) <=> KDO2-lipid A. Reaction R05075. No gene is listed for this step.

[Riboflavin biosynthesis, plants and bacteria, GTP => riboflavin/FMN/FAD (module M00125, partly present)]
1. GTP <=> 2,5-Diamino-6-(5-phospho-D-ribosylamino)pyrimidin-4(3H)-one. GTP + 4 H2O <=> Formate + 2,5-Diamino-6-(5-phospho-D-ribosylamino)pyrimidin-4(3H)-one + 2 Orthophosphate (R00425, EC 3.5.4.25). Catalysed by 3,4-dihydroxy 2-butanone 4-phosphate synthase / GTP cyclohydrolase II: RN87_04210.
2. 2,5-Diamino-6-(5-phospho-D-ribosylamino)pyrimidin-4(3H)-one <=> 5-Amino-6-(5'-phosphoribosylamino)uracil. 2,5-Diamino-6-(5-phospho-D-ribosylamino)pyrimidin-4(3H)-one + H2O <=> 5-Amino-6-(5'-phosphoribosylamino)uracil + Ammonia (R03459, EC 3.5.4.26). Catalysed by diaminohydroxyphosphoribosylaminopyrimidine deaminase / 5-amino-6-(5-phosphoribosylamino)uracil reductase: RN87_04220.
3. 5-Amino-6-(5'-phosphoribosylamino)uracil <=> 5-Amino-6-(5'-phospho-D-ribitylamino)uracil. 5-Amino-6-(5'-phospho-D-ribitylamino)uracil + NADP+ <=> 5-Amino-6-(5'-phosphoribosylamino)uracil + NADPH + H+ (R03458, EC 1.1.1.193). Catalysed by diaminohydroxyphosphoribosylaminopyrimidine deaminase / 5-amino-6-(5-phosphoribosylamino)uracil reductase: RN87_04220.
4. 5-Amino-6-(5'-phospho-D-ribitylamino)uracil <=> 5-Amino-6-(1-D-ribitylamino)uracil. Reaction R07280. No gene is listed for this step.
5. New starting compound: D-Ribulose 5-phosphate <=> L-3,4-Dihydroxybutan-2-one 4-phosphate. D-Ribulose 5-phosphate <=> L-3,4-Dihydroxybutan-2-one 4-phosphate + Formate (R07281, EC 4.1.99.12). Catalysed by 3,4-dihydroxy 2-butanone 4-phosphate synthase / GTP cyclohydrolase II: RN87_04210.
6. 5-Amino-6-(1-D-ribitylamino)uracil + L-3,4-Dihydroxybutan-2-one 4-phosphate <=> 6,7-Dimethyl-8-(D-ribityl)lumazine. 5-Amino-6-(1-D-ribitylamino)uracil + L-3,4-Dihydroxybutan-2-one 4-phosphate <=> 6,7-Dimethyl-8-(D-ribityl)lumazine + 2 H2O + Orthophosphate (R04457, EC 2.5.1.78). Catalysed by 6,7-dimethyl-8-ribityllumazine synthase: ribH (RN87_04225).
7. 6,7-Dimethyl-8-(D-ribityl)lumazine <=> Riboflavin. 2 6,7-Dimethyl-8-(D-ribityl)lumazine <=> Riboflavin + 5-Amino-6-(1-D-ribitylamino)uracil (R00066, EC 2.5.1.9). Catalysed by riboflavin synthase: RN87_04215.
8. Riboflavin <=> FMN. ATP + Riboflavin <=> ADP + FMN (R00549, EC 2.7.1.26). Catalysed by riboflavin kinase / FMN adenylyltransferase: RN87_06425.
9. FMN <=> FAD. ATP + FMN <=> Diphosphate + FAD (R00161, EC 2.7.7.2). Catalysed by riboflavin kinase / FMN adenylyltransferase: RN87_06425.

[Pimeloyl-ACP biosynthesis, BioC-BioH pathway, malonyl-ACP => pimeloyl-ACP (module M00572, partly present)]
1. Malonyl-[acyl-carrier protein] <=> Malonyl-[acp] methyl ester. S-Adenosyl-L-methionine + Malonyl-[acyl-carrier protein] <=> S-Adenosyl-L-homocysteine + Malonyl-[acp] methyl ester (R09543, EC 2.1.1.197). Catalysed by malonyl-CoA O-methyltransferase: RN87_07515.
2. Malonyl-[acp] methyl ester <=> 3-Ketoglutaryl-[acp] methyl ester. Malonyl-[acp] methyl ester + Malonyl-[acyl-carrier protein] <=> 3-Ketoglutaryl-[acp] methyl ester + CO2 + Acyl-carrier protein (R10115, EC 2.3.1.179). Catalysed by 3-oxoacyl-[acyl-carrier-protein] synthase II: RN87_11450.
3. 3-Ketoglutaryl-[acp] methyl ester <=> 3-Hydroxyglutaryl-[acp] methyl ester. 3-Ketoglutaryl-[acp] methyl ester + NADPH + H+ <=> 3-Hydroxyglutaryl-[acp] methyl ester + NADP+ (R10116, EC 1.1.1.100). Catalysed by 3-oxoacyl-[acyl-carrier protein] reductase: RN87_05490.
4. 3-Hydroxyglutaryl-[acp] methyl ester <=> Enoylglutaryl-[acp] methyl ester. 3-Hydroxyglutaryl-[acp] methyl ester <=> Enoylglutaryl-[acp] methyl ester + H2O (R10117, EC 4.2.1.59). Catalysed by 3-hydroxyacyl-[acyl-carrier-protein] dehydratase: RN87_05970.
5. Enoylglutaryl-[acp] methyl ester <=> Glutaryl-[acp] methyl ester. Reaction R10118. No gene is listed for this step.
6. Glutaryl-[acp] methyl ester <=> 3-Ketopimeloyl-[acp] methyl ester. Glutaryl-[acp] methyl ester + Malonyl-[acyl-carrier protein] <=> 3-Ketopimeloyl-[acp] methyl ester + CO2 + Acyl-carrier protein (R10119, EC 2.3.1.179). Catalysed by 3-oxoacyl-[acyl-carrier-protein] synthase II: RN87_11450.
7. 3-Ketopimeloyl-[acp] methyl ester <=> 3-Hydroxypimeloyl-[acp] methyl ester. 3-Ketopimeloyl-[acp] methyl ester + NADPH + H+ <=> 3-Hydroxypimeloyl-[acp] methyl ester + NADP+ (R10120, EC 1.1.1.100). Catalysed by 3-oxoacyl-[acyl-carrier protein] reductase: RN87_05490.
8. 3-Hydroxypimeloyl-[acp] methyl ester <=> Enoylpimeloyl-[acp] methyl ester. 3-Hydroxypimeloyl-[acp] methyl ester <=> Enoylpimeloyl-[acp] methyl ester + H2O (R10121, EC 4.2.1.59). Catalysed by 3-hydroxyacyl-[acyl-carrier-protein] dehydratase: RN87_05970.
9. Enoylpimeloyl-[acp] methyl ester <=> Pimeloyl-[acyl-carrier protein] methyl ester. Reaction R10122. No gene is listed for this step.
10. Pimeloyl-[acyl-carrier protein] methyl ester <=> Pimeloyl-[acyl-carrier protein]. Pimeloyl-[acyl-carrier protein] methyl ester + H2O <=> Pimeloyl-[acyl-carrier protein] + Methanol (R09725, EC 3.1.1.85). Catalysed by pimeloyl-[acyl-carrier protein] methyl ester esterase: RN87_07510.

[C5 isoprenoid biosynthesis, non-mevalonate pathway (module M00096, partly present)]
1. D-Glyceraldehyde 3-phosphate + Pyruvate <=> 1-Deoxy-D-xylulose 5-phosphate. Pyruvate + D-Glyceraldehyde 3-phosphate <=> 1-Deoxy-D-xylulose 5-phosphate + CO2 (R05636, EC 2.2.1.7). Catalysed by 1-deoxy-D-xylulose-5-phosphate synthase: RN87_04455, RN87_09335.
2. 1-Deoxy-D-xylulose 5-phosphate <=> 2-C-Methyl-D-erythritol 4-phosphate. 2-C-Methyl-D-erythritol 4-phosphate + NADP+ <=> 1-Deoxy-D-xylulose 5-phosphate + NADPH + H+ (R05688, EC 1.1.1.267). Catalysed by 1-deoxy-D-xylulose-5-phosphate reductoisomerase: RN87_10680.
3. 2-C-Methyl-D-erythritol 4-phosphate <=> 4-(Cytidine 5'-diphospho)-2-C-methyl-D-erythritol. 2-C-Methyl-D-erythritol 4-phosphate + CTP <=> 4-(Cytidine 5'-diphospho)-2-C-methyl-D-erythritol + Diphosphate (R05633, EC 2.7.7.60). Catalysed by 2-C-methyl-D-erythritol 4-phosphate cytidylyltransferase: RN87_03890.
4. 4-(Cytidine 5'-diphospho)-2-C-methyl-D-erythritol <=> 2-Phospho-4-(cytidine 5'-diphospho)-2-C-methyl-D-erythritol. 4-(Cytidine 5'-diphospho)-2-C-methyl-D-erythritol + ATP <=> 2-Phospho-4-(cytidine 5'-diphospho)-2-C-methyl-D-erythritol + ADP (R05634, EC 2.7.1.148). Catalysed by 4-diphosphocytidyl-2-C-methyl-D-erythritol kinase: RN87_02135.
5. 2-Phospho-4-(cytidine 5'-diphospho)-2-C-methyl-D-erythritol <=> 2-C-Methyl-D-erythritol 2,4-cyclodiphosphate. 2-Phospho-4-(cytidine 5'-diphospho)-2-C-methyl-D-erythritol <=> 2-C-Methyl-D-erythritol 2,4-cyclodiphosphate + CMP (R05637, EC 4.6.1.12). Catalysed by 2-C-methyl-D-erythritol 2,4-cyclodiphosphate synthase: RN87_03145.
6. 2-C-Methyl-D-erythritol 2,4-cyclodiphosphate <=> 1-Hydroxy-2-methyl-2-butenyl 4-diphosphate. 2-C-Methyl-D-erythritol 2,4-cyclodiphosphate + 2 Reduced ferredoxin <=> 1-Hydroxy-2-methyl-2-butenyl 4-diphosphate + H2O + 2 Oxidized ferredoxin (R08689, EC 1.17.7.1). Catalysed by (E)-4-hydroxy-3-methylbut-2-enyl-diphosphate synthase: RN87_05420. Alternatively: 1-Hydroxy-2-methyl-2-butenyl 4-diphosphate + H2O + Oxidized flavodoxin <=> 2-C-Methyl-D-erythritol 2,4-cyclodiphosphate + Reduced flavodoxin (R10859, EC 1.17.7.3). Catalysed by (E)-4-hydroxy-3-methylbut-2-enyl-diphosphate synthase: RN87_05420.
7. 1-Hydroxy-2-methyl-2-butenyl 4-diphosphate <=> Isopentenyl diphosphate. Reaction R05884. No gene is listed for this step.
8. Isopentenyl diphosphate <=> Dimethylallyl diphosphate. Reaction R01123. No gene is listed for this step.

[Siroheme biosynthesis, glutamyl-tRNA => siroheme (module M00846, partly present)]
1. L-Glutamyl-tRNA(Glu) <=> (S)-4-Amino-5-oxopentanoate. L-Glutamyl-tRNA(Glu) + NADPH + H+ <=> (S)-4-Amino-5-oxopentanoate + tRNA(Glu) + NADP+ (R04109, EC 1.2.1.70). Catalysed by glutamyl-tRNA reductase: RN87_09260.
2. (S)-4-Amino-5-oxopentanoate <=> 5-Aminolevulinate. 5-Aminolevulinate <=> (S)-4-Amino-5-oxopentanoate (R02272, EC 5.4.3.8). Catalysed by glutamate-1-semialdehyde 2,1-aminomutase: RN87_05680.
3. 5-Aminolevulinate <=> Porphobilinogen. 2 5-Aminolevulinate <=> Porphobilinogen + 2 H2O (R00036, EC 4.2.1.24). Catalysed by porphobilinogen synthase: RN87_05340.
4. Porphobilinogen <=> Hydroxymethylbilane. 4 Porphobilinogen + H2O <=> Hydroxymethylbilane + 4 Ammonia (R00084, EC 2.5.1.61). Catalysed by hydroxymethylbilane synthase: RN87_09255.
5. Hydroxymethylbilane <=> Uroporphyrinogen III. Hydroxymethylbilane <=> Uroporphyrinogen III + H2O (R03165, EC 4.2.1.75). Catalysed by uroporphyrinogen III methyltransferase / synthase: RN87_09245.
6. Uroporphyrinogen III <=> Precorrin 2. Reaction R03194 (RN87_09245), as in step 1 of module M00924.
7. Precorrin 2 <=> Sirohydrochlorin. Reaction R03947 (RN87_05675), as in step 2 of module M00924.
8. Sirohydrochlorin <=> Siroheme. Reaction R02864. No gene is listed for this step.

[Cobalamin biosynthesis, aerobic, uroporphyrinogen III => precorrin 2 => cobyrinate a,c-diamide (module M00925, partly present)]
1. Uroporphyrinogen III <=> Precorrin 2. Reaction R03194 (RN87_09245), as in step 1 of module M00924.
2. Precorrin 2 <=> Precorrin 3A. S-Adenosyl-L-methionine + Precorrin 2 <=> S-Adenosyl-L-homocysteine + Precorrin 3A + H+ (R03948, EC 2.1.1.130). Catalysed by precorrin-2/cobalt-factor-2 C20-methyltransferase: RN87_06930.
3. Precorrin 3A <=> Precorrin 3B. Reaction R05217. No gene is listed for this step.
4. Precorrin 3B <=> Precorrin 4. S-Adenosyl-L-methionine + Precorrin 3B <=> S-Adenosyl-L-homocysteine + Precorrin 4 (R05180, EC 2.1.1.131). Catalysed by precorrin-3B C17-methyltransferase / cobalt-factor III methyltransferase: RN87_06970.
5. Precorrin 4 <=> Precorrin 5. S-Adenosyl-L-methionine + Precorrin 4 <=> S-Adenosyl-L-homocysteine + Precorrin 5 (R05181, EC 2.1.1.133). Catalysed by precorrin-4/cobalt-precorrin-4 C11-methyltransferase: cbiF.
6. Precorrin 5 <=> Precorrin 6X. Reaction R05219. No gene is listed for this step.
7. Precorrin 6X <=> Precorrin 6Y. Precorrin 6Y + NADP+ <=> Precorrin 6X + NADPH + H+ (R05150, EC 1.3.1.54). Catalysed by precorrin-6A/cobalt-precorrin-6A reductase: RN87_06975.
8. Precorrin 6Y <=> Precorrin 8X. Reaction R05149. No gene is listed for this step.
9. Precorrin 8X <=> Hydrogenobyrinate (R05177, EC 5.4.99.61). Catalysed by precorrin-8X/cobalt-precorrin-8 methylmutase: cbiC.
10. Hydrogenobyrinate <=> Hydrogenobyrinate a,c diamide. Hydrogenobyrinate + 2 L-Glutamine + 2 ATP + 2 H2O <=> Hydrogenobyrinate a,c diamide + 2 Orthophosphate + 2 L-Glutamate + 2 ADP (R05224, EC 6.3.5.9). Catalysed by cobyrinic acid a,c-diamide synthase: RN87_06850.
11. Hydrogenobyrinate a,c diamide <=> Cob(II)yrinate a,c diamide. Reaction R05227. No gene is listed for this step.

[Thiamine biosynthesis, prokaryotes, AIR (+ DXP/tyrosine) => TMP/TPP (module M00127, partly present)]
1. Sulfur-carrier protein <=> Adenylyl-[sulfur-carrier protein]. Sulfur-carrier protein + ATP <=> Adenylyl-[sulfur-carrier protein] + Diphosphate (R07459, EC 2.7.7.73). Catalysed by sulfur carrier protein ThiS adenylyltransferase: RN87_01275.
2. Adenylyl-[sulfur-carrier protein] <=> Thiocarboxy-[sulfur-carrier protein]. Reaction R07461. No gene is listed for this step.
3. New starting compound: L-Tyrosine <=> Iminoglycine. L-Tyrosine + S-Adenosyl-L-methionine + Reduced acceptor <=> Iminoglycine + 4-Cresol + 5'-Deoxyadenosine + L-Methionine + Acceptor (R10246, EC 4.1.99.19). Catalysed by 2-iminoacetate synthase: RN87_01265.
4. 1-Deoxy-D-xylulose 5-phosphate + Iminoglycine + Thiocarboxy-[sulfur-carrier protein] <=> 2-[(2R,5Z)-2-Carboxy-4-methylthiazol-5(2H)-ylidene]ethyl phosphate. 1-Deoxy-D-xylulose 5-phosphate + Iminoglycine + Thiocarboxy-[sulfur-carrier protein] <=> 2-[(2R,5Z)-2-Carboxy-4-methylthiazol-5(2H)-ylidene]ethyl phosphate + Sulfur-carrier protein + 2 H2O (R10247, EC 2.8.1.10). Catalysed by thiazole synthase: RN87_01270.
5. 2-[(2R,5Z)-2-Carboxy-4-methylthiazol-5(2H)-ylidene]ethyl phosphate <=> 2-(2-Carboxy-4-methylthiazol-5-yl)ethyl phosphate. Reaction R09977. No gene is listed for this step.
6. New starting compound: Aminoimidazole ribotide <=> 4-Amino-2-methyl-5-(phosphooxymethyl)pyrimidine. Aminoimidazole ribotide + S-Adenosyl-L-methionine <=> 4-Amino-2-methyl-5-(phosphooxymethyl)pyrimidine + 5'-Deoxyadenosine + L-Methionine + Formate + CO (R03472, EC 4.1.99.17). Catalysed by phosphomethylpyrimidine synthase: RN87_01285.
7. 4-Amino-2-methyl-5-(phosphooxymethyl)pyrimidine <=> 4-Amino-5-hydroxymethyl-2-methylpyrimidine diphosphate. ATP + 4-Amino-2-methyl-5-(phosphooxymethyl)pyrimidine <=> ADP + 4-Amino-5-hydroxymethyl-2-methylpyrimidine diphosphate (R04509, EC 2.7.4.7). Catalysed by hydroxymethylpyrimidine/phosphomethylpyrimidine kinase: RN87_01295.
8. 4-Amino-5-hydroxymethyl-2-methylpyrimidine diphosphate + 2-(2-Carboxy-4-methylthiazol-5-yl)ethyl phosphate <=> Thiamin monophosphate. 4-Amino-5-hydroxymethyl-2-methylpyrimidine diphosphate + 2-(2-Carboxy-4-methylthiazol-5-yl)ethyl phosphate <=> Thiamin monophosphate + Diphosphate + CO2 (R10712, EC 2.5.1.3). Catalysed by thiamine-phosphate pyrophosphorylase: RN87_01260, RN87_01290.
9. Thiamin monophosphate <=> Thiamin diphosphate. Reaction R00617. No gene is listed for this step.

[De novo pyrimidine biosynthesis, glutamine (+ PRPP) => UMP (module M00051, partly present)]
1. L-Glutamine <=> Carbamoyl phosphate. 2 ATP + L-Glutamine + HCO3- + H2O <=> 2 ADP + Orthophosphate + L-Glutamate + Carbamoyl phosphate (R00575, EC 6.3.5.5). Catalysed by carbamoyl-phosphate synthase large subunit: RN87_05160; carbamoyl-phosphate synthase small subunit: RN87_05155.
2. Carbamoyl phosphate <=> N-Carbamoyl-L-aspartate. Carbamoyl phosphate + L-Aspartate <=> Orthophosphate + N-Carbamoyl-L-aspartate (R01397, EC 2.1.3.2). Catalysed by aspartate carbamoyltransferase catalytic subunit: RN87_05145.
3. N-Carbamoyl-L-aspartate <=> (S)-Dihydroorotate. (S)-Dihydroorotate + H2O <=> N-Carbamoyl-L-aspartate (R01993, EC 3.5.2.3). Catalysed by dihydroorotase: RN87_05150.
4. (S)-Dihydroorotate <=> Orotate. (S)-Dihydroorotate + NAD+ <=> Orotate + H+ + NADH (R01869, EC 1.3.1.14). Catalysed by dihydroorotate dehydrogenase electron transfer subunit: RN87_05165; dihydroorotate dehydrogenase (NAD+) catalytic subunit: RN87_05170.
5. Orotate + 5-Phospho-alpha-D-ribose 1-diphosphate <=> Orotidine 5'-phosphate. Orotidine 5'-phosphate + Diphosphate <=> Orotate + 5-Phospho-alpha-D-ribose 1-diphosphate (R01870, EC 2.4.2.10). Catalysed by orotate phosphoribosyltransferase: RN87_05205.
6. Orotidine 5'-phosphate <=> UMP. Orotidine 5'-phosphate <=> UMP + CO2 (R00965, EC 4.1.1.23). Catalysed by orotidine-5'-phosphate decarboxylase: RN87_05195.

[Shikimate pathway, phosphoenolpyruvate + erythrose-4P => chorismate (module M00022, partly present)]
1. Phosphoenolpyruvate + D-Erythrose 4-phosphate <=> 2-Dehydro-3-deoxy-D-arabino-heptonate 7-phosphate. Phosphoenolpyruvate + D-Erythrose 4-phosphate + H2O <=> 2-Dehydro-3-deoxy-D-arabino-heptonate 7-phosphate + Orthophosphate (R01826, EC 2.5.1.54). Catalysed by 3-deoxy-7-phosphoheptulonate synthase: RN87_03980.
2. 2-Dehydro-3-deoxy-D-arabino-heptonate 7-phosphate <=> 3-Dehydroquinate. Reaction R03083. No gene is listed for this step.
3. 3-Dehydroquinate <=> 3-Dehydroshikimate. 3-Dehydroquinate <=> 3-Dehydroshikimate + H2O (R03084, EC 4.2.1.10). Catalysed by 3-dehydroquinate dehydratase II: RN87_01895.
4. 3-Dehydroshikimate <=> Shikimate. Reaction R02413. No gene is listed for this step.
5. Shikimate <=> Shikimate 3-phosphate. ATP + Shikimate <=> ADP + Shikimate 3-phosphate (R02412, EC 2.7.1.71). Catalysed by shikimate kinase: RN87_07350.
6. Shikimate 3-phosphate <=> 5-O-(1-Carboxyvinyl)-3-phosphoshikimate. Phosphoenolpyruvate + Shikimate 3-phosphate <=> Orthophosphate + 5-O-(1-Carboxyvinyl)-3-phosphoshikimate (R03460, EC 2.5.1.19). Catalysed by 3-phosphoshikimate 1-carboxyvinyltransferase: RN87_06725.
7. 5-O-(1-Carboxyvinyl)-3-phosphoshikimate <=> Chorismate. 5-O-(1-Carboxyvinyl)-3-phosphoshikimate <=> Chorismate + Orthophosphate (R01714, EC 4.2.3.5). Catalysed by chorismate synthase: RN87_06720.

[Guanine ribonucleotide biosynthesis, IMP => GDP,GTP (module M00050, partly present)]
1. IMP <=> Xanthosine 5'-phosphate. IMP + NAD+ + H2O <=> Xanthosine 5'-phosphate + NADH + H+ (R01130, EC 1.1.1.205). Catalysed by IMP dehydrogenase: RN87_09465.
2. Xanthosine 5'-phosphate <=> GMP. ATP + Xanthosine 5'-phosphate + Ammonia <=> AMP + Diphosphate + GMP (R01230, EC 6.3.5.2). Catalysed by GMP synthase (glutamine-hydrolysing): guaA (RN87_04575). Alternatively: ATP + Xanthosine 5'-phosphate + L-Glutamine + H2O <=> AMP + Diphosphate + GMP + L-Glutamate (R01231, EC 6.3.5.2). Catalysed by GMP synthase (glutamine-hydrolysing): guaA.
3. GMP <=> GDP. ATP + GMP <=> ADP + GDP (R00332, EC 2.7.4.8). Catalysed by guanylate kinase: gmk (RN87_02630).
4. GDP <=> GTP. Reaction R00330. No gene is listed for this step.

[Deoxyribonucleotide biosynthesis, ADP/GDP/CDP/UDP => dATP/dGTP/dCTP/dUTP (module M00053, partly present)]
1. ADP <=> dADP. dADP + Thioredoxin disulfide + H2O <=> Thioredoxin + ADP (R02017, EC 1.17.4.1). Catalysed by ribonucleoside-diphosphate reductase alpha chain: RN87_02825; ribonucleoside-diphosphate reductase beta chain: RN87_02830.
2. dADP <=> dATP. Reaction R01137. No gene is listed for this step.
3. New starting compound: GDP <=> dGDP. dGDP + Thioredoxin disulfide + H2O <=> GDP + Thioredoxin (R02019, EC 1.17.4.1). Catalysed by ribonucleoside-diphosphate reductase alpha chain: RN87_02825; ribonucleoside-diphosphate reductase beta chain: RN87_02830.
4. dGDP <=> dGTP. Reaction R01857. No gene is listed for this step.
5. New starting compound: CDP <=> dCDP. dCDP + Thioredoxin disulfide + H2O <=> Thioredoxin + CDP (R02024, EC 1.17.4.1). Catalysed by ribonucleoside-diphosphate reductase alpha chain: RN87_02825; ribonucleoside-diphosphate reductase beta chain: RN87_02830.
6. dCDP <=> dCTP. Reaction R02326. No gene is listed for this step.
7. New starting compound: UDP <=> dUDP. dUDP + Thioredoxin disulfide + H2O <=> Thioredoxin + UDP (R02018, EC 1.17.4.1). Catalysed by ribonucleoside-diphosphate reductase alpha chain: RN87_02825; ribonucleoside-diphosphate reductase beta chain: RN87_02830.
8. dUDP <=> dUTP. Reaction R02331. No gene is listed for this step.

[ADP-LDmanHep biosynthesis, sedoheptulose-7P => ADP-LDmanHep (module M00064, partly present)]
1. Sedoheptulose 7-phosphate <=> D-glycero-beta-D-manno-Heptose 7-phosphate (R05645, EC 5.3.1.28). Catalysed by D-sedoheptulose 7-phosphate isomerase: RN87_05535.
2. D-glycero-beta-D-manno-Heptose 7-phosphate <=> D-glycero-beta-D-manno-Heptose 1,7-bisphosphate. ATP + D-glycero-beta-D-manno-Heptose 7-phosphate <=> ADP + D-glycero-beta-D-manno-Heptose 1,7-bisphosphate (R05646, EC 2.7.1.167). Catalysed by D-glycero-beta-D-manno-heptose-7-phosphate kinase: RN87_03155.
3. D-glycero-beta-D-manno-Heptose 1,7-bisphosphate <=> D-glycero-beta-D-manno-Heptose 1-phosphate. Reaction R05647. No gene is listed for this step.
4. D-glycero-beta-D-manno-Heptose 1-phosphate <=> ADP-D-glycero-beta-D-manno-heptose. ATP + D-glycero-beta-D-manno-Heptose 1-phosphate <=> Diphosphate + ADP-D-glycero-beta-D-manno-heptose (R05644, EC 2.7.7.70). Catalysed by D-glycero-beta-D-manno-heptose 1-phosphate adenylyltransferase: RN87_06740.
5. ADP-D-glycero-beta-D-manno-heptose <=> ADP-L-glycero-beta-D-manno-heptose (R05176, EC 5.1.3.20). Catalysed by ADP-L-glycero-D-manno-heptose 6-epimerase: RN87_01020.

[Fatty acid biosynthesis, initiation (module M00082, partly present)]
1. Acetyl-CoA <=> Malonyl-CoA. ATP + Acetyl-CoA + HCO3- <=> ADP + Orthophosphate + Malonyl-CoA (R00742, EC 6.4.1.2). Catalysed by acetyl-CoA carboxylase carboxyl transferase subunit alpha: RN87_05110; acetyl-CoA carboxylase carboxyl transferase subunit beta: RN87_05105.
2. Malonyl-CoA <=> Malonyl-[acyl-carrier protein]. Malonyl-CoA + Acyl-carrier protein <=> CoA + Malonyl-[acyl-carrier protein] (R01626, EC 2.3.1.39). Catalysed by [acyl-carrier-protein] S-malonyltransferase: RN87_11460.
3. From the substrate of step 1: Acetyl-CoA <=> Acetyl-[acyl-carrier protein]. Reaction R01624. No gene is listed for this step.
4. Acetyl-[acyl-carrier protein] + Malonyl-[acyl-carrier protein] <=> Acetoacetyl-[acp]. Reaction R04355 (RN87_11450), as in step 1 of module M00083.
* Alternative to steps 3-4: Acetyl-CoA + Malonyl-[acyl-carrier protein] <=> Acetoacetyl-[acp]. Acetyl-CoA + Malonyl-[acyl-carrier protein] <=> Acetoacetyl-[acp] + CoA + CO2 (R10707, EC 2.3.1.180). Catalysed by 3-oxoacyl-[acyl-carrier-protein] synthase III: RN87_00315, RN87_11465.

[Pyrimidine deoxyribonucleotide biosynthesis, UDP => dTTP (module M00938, partly present)]
1. UDP <=> dUDP. Reaction R02018 (RN87_02825, RN87_02830), as in step 7 of module M00053.
2. dUDP <=> dUTP. Reaction R02331. No gene is listed for this step.
3. dUTP <=> dUMP. dUTP + H2O <=> dUMP + Diphosphate (R02100, EC 3.6.1.23). Catalysed by dUTP diphosphatase: RN87_08070.
4. dUMP <=> dTMP. dUMP + 5,10-Methylenetetrahydrofolate <=> Dihydrofolate + dTMP (R02101, EC 2.1.1.45). Catalysed by thymidylate synthase: RN87_10965.
5. dTMP <=> dTDP. ATP + dTMP <=> ADP + dTDP (R02094, EC 2.7.4.9). Catalysed by dTMP kinase: RN87_10675.
6. dTDP <=> dTTP. Reaction R02093. No gene is listed for this step.

[C10-C20 isoprenoid biosynthesis, bacteria (module M00364, partly present)]
1. Dimethylallyl diphosphate + Isopentenyl diphosphate <=> Geranyl diphosphate. Dimethylallyl diphosphate + Isopentenyl diphosphate <=> Diphosphate + Geranyl diphosphate (R01658, EC 2.5.1.1). Catalysed by geranylgeranyl diphosphate synthase, type II: RN87_10695.
2. Geranyl diphosphate + Isopentenyl diphosphate <=> trans,trans-Farnesyl diphosphate. Geranyl diphosphate + Isopentenyl diphosphate <=> Diphosphate + trans,trans-Farnesyl diphosphate (R02003, EC 2.5.1.10). Catalysed by geranylgeranyl diphosphate synthase, type II: RN87_10695.
3. trans,trans-Farnesyl diphosphate + Isopentenyl diphosphate <=> Geranylgeranyl diphosphate. trans,trans-Farnesyl diphosphate + Isopentenyl diphosphate <=> Diphosphate + Geranylgeranyl diphosphate (R02061, EC 2.5.1.29). Catalysed by geranylgeranyl diphosphate synthase, type II: RN87_10695.

[Adenine ribonucleotide biosynthesis, IMP => ADP,ATP (module M00049, partly present)]
1. IMP <=> N6-(1,2-Dicarboxyethyl)-AMP. GTP + IMP + L-Aspartate <=> GDP + Orthophosphate + N6-(1,2-Dicarboxyethyl)-AMP (R01135, EC 6.3.4.4). Catalysed by adenylosuccinate synthase: RN87_00565.
2. N6-(1,2-Dicarboxyethyl)-AMP <=> AMP. N6-(1,2-Dicarboxyethyl)-AMP <=> Fumarate + AMP (R01083, EC 4.3.2.2). Catalysed by adenylosuccinate lyase: RN87_09925.
3. AMP <=> ADP. ATP + AMP <=> 2 ADP (R00127, EC 2.7.4.3). Catalysed by adenylate kinase: RN87_10550.
4. ADP <=> ATP. Reaction R00331. No gene is listed for this step.

[C1-unit interconversion, prokaryotes (module M00140, partly present)]
1. Tetrahydrofolate <=> 5,10-Methylenetetrahydrofolate. Reaction R00945. No gene is listed for this step.
